Path2Models BMID000000140362: Glycerophospholipid metabolism
Organism: Rhodococcus sp. (strain RHA1)
27 reactions and 44 genes.
The model assigns no subsystems; reactions are grouped by the KEGG pathway of their KEGG reaction, so a group may be only a fragment of its pathway. Arrows are two-way because the pipeline did not curate directions.

reaction | equation | compartment | EC | gene rule | PMID
MNXR58187_i: CDP-diacylglycerol:L-serine 3-phosphatidyltransferase | H(+) + CMP + 3-sn-phosphatidyl-L-serine ⇌ a CDP-diacylglycerol + L-serine | intracellular | 2.7.8.8 | RHA1_ro02160 or MetaCyc_GJJ1_2158_MONOMER | -
MNXR5890_i: CTP:phosphatidate cytidyltransferase | H(+) + diphosphate(3-) + a CDP-diacylglycerol ⇌ H(+) + a 1,2-diacylglycerol-3-phosphate + CTP(3-) | intracellular | 2.7.7.41 | RHA1_ro06582 or MetaCyc_GJJ1_6579_MONOMER | -
MNXR7806_i: acyl-CoA:1-acyl-sn-glycerol-3-phosphate 2-O-acyltransferase | a 1,2-diacylglycerol-3-phosphate + CoA ⇌ 1-acyl-sn-glycerol 3-phosphate + acyl-CoA | intracellular | 2.3.1.51 | RHA1_ro01115 or RHA1_ro04047 or RHA1_ro04182 or MetaCyc_GJJ1_1114_MONOMER or MetaCyc_GJJ1_4045_MONOMER or MetaCyc_GJJ1_4044_MONOMER or MetaCyc_GJJ1_4179_MONOMER or MetaCyc_GJJ1_5644_MONOMER | -
MNXR6027_i: acyl-CoA:sn-glycerol-3-phosphate 1-O-acyltransferase | CoA + 1-acyl-sn-glycerol 3-phosphate ⇌ acyl-CoA + sn-glycerol 3-phosphate(2-) | intracellular | 2.3.1.15 | RHA1_ro05648 or MetaCyc_GJJ1_5645_MONOMER | -
MNXR59313_i: Phosphatidylglycerol cholinephosphohydrolase | H2O + sn-glycerol 3-phosphate(2-) ⇌ H(+) + 1,2-diacyl-sn-glycerol + sn-glycerol 3-phosphate(2-) | intracellular | 3.1.4.3 | RHA1_ro02476 | -
MNXR26277_i: Phosphatidylcholine cholinephosphohydrolase | H(+) + choline phosphate + 1,2-diacyl-sn-glycerol ⇌ a 1,2-diacyl-sn-glycero-3-phosphocholine + H2O | intracellular | 3.1.4.3 | RHA1_ro02476 or MetaCyc_GJJ1_2474_MONOMER | -
MNXR56256_i: Phosphatidylcholine 1-acylhydrolase | H(+) + 2-acylglycerophosphocholine + fatty acid anion ⇌ H(+) + a 1,2-diacyl-sn-glycero-3-phosphocholine + H2O | intracellular | 3.1.1.32 | - | -
MNXR59236_i: Phosphatidylcholine 2-acylhydrolase | H(+) + fatty acid anion + 1-acylglycerophosphocholine ⇌ H(+) + a 1,2-diacyl-sn-glycero-3-phosphocholine + H2O | intracellular | 3.1.1.4 | - | -
MNXR25497_i: Phosphatidylcholine phosphatidohydrolase | H(+) + a 1,2-diacylglycerol-3-phosphate + choline ⇌ a 1,2-diacyl-sn-glycero-3-phosphocholine + H2O | intracellular | 3.1.4.4 | - | -
MNXR56065_i: Phosphatidylethanolamine ethanolaminephosphohydrolase | H2O + sn-glycero-3-phosphoethanolamine zwitterion ⇌ phosphoethanolamine + 1,2-diacyl-sn-glycerol | intracellular | 3.1.4.3 | RHA1_ro02476 | -
MNXR1417_i: ATP:1,2-diacylglycerol 3-phosphotransferase | H(+) + a 1,2-diacylglycerol-3-phosphate + ADP ⇌ ATP + 1,2-diacyl-sn-glycerol | intracellular | 2.7.1.107 | MetaCyc_GJJ1_841_MONOMER or MetaCyc_GJJ1_3753_MONOMER or MetaCyc_GJJ1_3761_MONOMER or MetaCyc_GJJ1_5088_MONOMER | -
MNXR2803_i: sn-Glycero-3-phosphoethanolamine glycerophosphohydrolase | H2O + sn-glycero-3-phosphoethanolamine zwitterion ⇌ H(+) + ethanolamine + sn-glycerol 3-phosphate(2-) | intracellular | 3.1.4.2, 3.1.4.46 | RHA1_ro04024 | -
MNXR1921_i: ethanolamine ammonia-lyase (acetaldehyde-forming) | NH4(+) + acetaldehyde ⇌ ethanolamine | intracellular | 4.3.1.7 | RHA1_ro06084 or RHA1_ro06085 or MetaCyc_GJJ1_6081_MONOMER or MetaCyc_GJJ1_6082_MONOMER | -
MNXR57369_i: L-1-phosphatidylethanolamine:L-serine phosphatidyltransferase | ethanolamine + 3-sn-phosphatidyl-L-serine ⇌ sn-glycero-3-phosphoethanolamine zwitterion + L-serine | intracellular | 2.7.8.29 | RHA1_ro02159 | -
MNXR56242_i: 1-Acyl-sn-glycero-3-phosphoethanolamine aldehydohydrolase | H2O + 1-acyl-sn-glycero-3-phosphoethanolamine ⇌ H(+) + sn-glycero-3-phosphoethanolamine zwitterion + fatty acid anion | intracellular | 3.1.1.5 | RHA1_ro02357 | -
MNXR5602_i: L-2-Lysophosphatidylethanolamine aldehydohydrolase | H2O + 2-acyl-sn-glycero-3-phosphoethanolamine ⇌ sn-glycero-3-phosphoethanolamine zwitterion + fatty acid anion | intracellular | 3.1.1.5 | RHA1_ro02357 | -
MNXR56382_i: R02744 | H2O + 2-acylglycerophosphocholine ⇌ H(+) + L-alpha-glycerophosphocholine + fatty acid anion | intracellular | 3.1.1.5 | RHA1_ro02357 or MetaCyc_GJJ1_1765_MONOMER or MetaCyc_GJJ1_6030_MONOMER or MetaCyc_GJJ1_2355_MONOMER | -
MNXR54747_i: 1-Acyl-sn-glycero-3-phosphocholine acylhydrolase | H2O + 1-acylglycerophosphocholine ⇌ L-alpha-glycerophosphocholine + fatty acid anion | intracellular | 3.1.1.4, 3.1.1.5 | RHA1_ro02357 | -
MNXR2802_i: sn-Glycero-3-phosphocholine glycerophosphohydrolase | H2O + L-alpha-glycerophosphocholine ⇌ H(+) + sn-glycerol 3-phosphate(2-) + choline | intracellular | 3.1.4.2, 3.1.4.46 | RHA1_ro04024 | -
MNXR2438_i: sn-Glycerol-3-phosphate:NAD+ 2-oxidoreductase | H(+) + NADH(2-) + glycerone phosphate ⇌ sn-glycerol 3-phosphate(2-) + NAD(+) | intracellular | 1.1.1.261, 1.1.1.8, 1.1.1.94 | RHA1_ro02396 or RHA1_ro06505 | -
MNXR2439_i: sn-Glycerol-3-phosphate:NADP+ 2-oxidoreductase | H(+) + NADPH + glycerone phosphate ⇌ NADP(+) + sn-glycerol 3-phosphate(2-) | intracellular | 1.1.1.261, 1.1.1.94 | RHA1_ro02396 or RHA1_ro06505 or MetaCyc_GJJ1_2394_MONOMER or MetaCyc_GJJ1_6502_MONOMER | -
MNXR55514_i: sn-Glycerol-3-phosphate:(acceptor) 2-oxidoreductase | H(+) + sn-glycerol 3-phosphate(2-) + FAD ⇌ H(+) + FADH2 + glycerone phosphate | intracellular | 1.1.5.3, 1.1.99.5 | RHA1_ro06265 or RHA1_ro06762 | -
MNXR14674_i: sn-Glycerol-3-phosphate:oxygen 2-oxidoreductase | dioxygen + sn-glycerol 3-phosphate(2-) ⇌ hydrogen peroxide + glycerone phosphate | intracellular | 1.1.3.21 | MetaCyc_GJJ1_6759_MONOMER | -
MNXR1099_i: CDP-diacylglycerol:sn-glycerol-3-phosphate 3-phosphatidyltransferase | H(+) + CMP + 3-(3-sn-phosphatidyl)-sn-glycerol 1-phosphate ⇌ a CDP-diacylglycerol + sn-glycerol 3-phosphate(2-) | intracellular | 2.7.8.5 | RHA1_ro00911 or RHA1_ro06754 or RHA1_ro06880 or MetaCyc_GJJ1_910_MONOMER or MetaCyc_GJJ1_6751_MONOMER | -
MNXR8432_i: CDP-diacylglycerol:myo-inositol 3-phosphatidyltransferase | H(+) + CMP + a 1-phosphatidyl-1D-myo-inositol ⇌ myo-inositol + a CDP-diacylglycerol | intracellular | 2.7.8.11 | MetaCyc_GJJ1_6877_MONOMER | -
MNXR56093_i: Phosphatidylglycerophosphate phosphohydrolase | H2O + 3-(3-sn-phosphatidyl)-sn-glycerol 1-phosphate ⇌ sn-glycerol 3-phosphate(2-) + phosphate | intracellular | 3.1.3.27 | - | -
MNXR56304_i: Phsophatidyl-L-serine carboxy-lyase | H(+) + 3-sn-phosphatidyl-L-serine ⇌ CO(2) + sn-glycero-3-phosphoethanolamine zwitterion | intracellular | 4.1.1.65 | RHA1_ro02159 or MetaCyc_GJJ1_2157_MONOMER | -